Organism: Escherichia coli K-12 MG1655
Source: ECMDB

Reactions of these enzymes among the pathway's metabolites:
1. Dihydroxyacetone phosphate + Hydrogen Ion + NADPH => NADP + Glycerol 3-phosphate; enzyme: Glycerol-3-phosphate dehydrogenase [NAD(P)+] (gpsA)
2. DG(19:1(9Z)/18:1(9Z)/0:0) + Hydrogen Ion + Cytidine triphosphate => Pyrophosphate + CDP-DG(19:1(9Z)/18:1(9Z)); enzyme: Phosphatidate cytidylyltransferase (cdsA)
3. CDP-DG(19:1(9Z)/18:1(9Z)) + Glycerol 3-phosphate => Hydrogen Ion + Cytidine monophosphate + PGP(18:1(9Z)/18:1(9Z)); enzyme: CDP-diacylglycerol--glycerol-3-phosphate 3-phosphatidyltransferase (pgsA)

Proteins:
1-acyl-sn-glycerol-3-phosphate acyltransferase (plsC, b3018, P26647); Acyl carrier protein (acpP, b1094, P0A6A8); CDP-diacylglycerol--glycerol-3-phosphate 3-phosphatidyltransferase (pgsA, b1912, P0ABF8); CDP-diacylglycerol--serine O-phosphatidyltransferase (pssA, b2585, P23830); Cardiolipin synthase C (clsC, b1046, P75919); Glycerol-3-phosphate acyltransferase (plsB, b4041, P0A7A7); Glycerol-3-phosphate dehydrogenase [NAD(P)+] (gpsA, b3608, P0A6S7); Phosphatidate cytidylyltransferase (cdsA, b0175, P0ABG1)

Metabolites:
CDP-DG(19:1(9Z)/18:1(9Z)); CL(17:0cycw7c/19:0cycv8c/14:0/19:0cycv8c); Carbon dioxide; Coenzyme A; Cytidine monophosphate; Cytidine triphosphate; DG(19:1(9Z)/18:1(9Z)/0:0); Dihydroxyacetone phosphate; Ethanolamine; Glycerol 3-phosphate; Hydrogen ion; L-Serine; LPA(18:1(9Z)/0:0); NADP; NADPH; Octadecenoyl-CoA (N-C18:1CoA); PE(19:iso/19:iso); PG(14:0/17:0cycw7c); PGP(18:1(9Z)/18:1(9Z)); PS(19:iso/18:1(9Z)); PS(19:iso/19:iso); Pyrophosphate; Stearoyl-CoA

Pathway: phospholipid biosynthesis (CL(17:0cycw7c/19:0cycv8c/14:0/19:0cycv8c)) (PW001482)